Cardiolipin Biosynthesis CL(12:0/i-13:0/18:2(9Z,11Z)/21:0) (SMP0193237)

Organism: Homo sapiens
Category: Metabolite Pathway / Metabolic

Summary
Cardiolipin (CL) is an important component of the inner mitochondrial membrane where it constitutes about 20% of the total lipid composition. It is essential for the optimal function of numerous enzymes that are involved in mitochondrial energy metabolism (Wikipedia). Cardiolipin biosynthesis occurs mainly in the mitochondria, but there also exists an alternative synthesis route for CDP-diacylglycerol that takes place in the endoplasmic reticulum. This second route may supplement this pathway. All membrane-localized enzymes are coloured dark green in the image. First, dihydroxyacetone phosphate (or glycerone phosphate) from glycolysis is used by the cytosolic enzyme glycerol-3-phosphate dehydrogenase [NAD(+)] to synthesize sn-glycerol 3-phosphate. Second, the mitochondrial outer membrane enzyme glycerol-3-phosphate acyltransferase esterifies an acyl-group to the sn-1 position of sn-glycerol 3-phosphate to form 1-acyl-sn-glycerol 3-phosphate (lysophosphatidic acid or LPA). Third, the enzyme 1-acyl-sn-glycerol-3-phosphate acyltransferase converts LPA into phosphatidic acid (PA or 1,2-diacyl-sn-glycerol 3-phosphate) by esterifying an acyl-group to the sn-2 position of the glycerol backbone. PA is then transferred to the inner mitochondrial membrane to continue cardiolipin synthesis. Fourth, magnesium-dependent phosphatidate cytidylyltransferase catalyzes the conversion of PA into CDP-diacylglycerol. Fifth, CDP-diacylglycerol--glycerol-3-phosphate 3-phosphatidyltransferase synthesizes phosphatidylglycerophosphate (PGP). Sixth, phosphatidylglycerophosphatase and protein-tyrosine phosphatase dephosphorylates PGP to form phosphatidylglycerol (PG). Last, cardiolipin synthase catalyzes the synthesis of cardiolipin by transferring a phosphatidyl group from a second CDP-diacylglycerol to PG. It requires a divalent metal cation cofactor.

References
PMID 16678169, PMID 21173190, PMID 22409430, PMID 16460752, PMID 24549054, PMID 7772607, PMID 14702039, PMID 17974005